One subsystem of Path2Models BMID000000142063, a genome-scale metabolic model of Campylobacter jejuni subsp. jejuni PT14: 17 reactions and 12 genes.
The model assigns no subsystems; reactions are grouped by the KEGG pathway of their KEGG reaction, so a group may be only a fragment of its pathway. Arrows are two-way because the pipeline did not curate directions.

1. Biotinyl-5'-AMP:apo-[carboxylase] ligase (AMP-forming), EC 6.3.4.10, 6.3.4.11, 6.3.4.15, 6.3.4.9
   H(+) + AMP + Holo-[carboxylase] ⇌ biotinyl-5'-AMP + Apo-[carboxylase]  (intracellular)
   Genes: A911_00470

2. biotin:CoA ligase (AMP-forming), EC 6.2.1.11, 6.3.4.10, 6.3.4.11, 6.3.4.15, 6.3.4.9
   H(+) + ATP + biotin ⇌ diphosphate(3-) + biotinyl-5'-AMP  (intracellular)
   Genes: A911_00470

3. 7,8-Diaminononanoate:carbon-dioxide cyclo-ligase, EC 6.3.3.3
   3 H(+) + dethiobiotin(1-) + ADP + phosphate ⇌ 7,8-diaminononanoate cation + CO(2) + ATP  (intracellular)
   Genes: A911_01485

4. 6-Carboxyhexanoyl-CoA:L-alanine C-carboxyhexanoyltransferase (decarboxylating), EC 2.3.1.47
   H(+) + L-alanine zwitterion + pimeloyl-CoA(5-) ⇌ 8-amino-7-oxononanoic acid zwitterion + CoA + CO(2)  (intracellular)
   Genes: A911_01475

5. S-Adenosyl-L-methionine:8-amino-7-oxononanoate aminotransferase, EC 2.6.1.62
   8-amino-7-oxononanoic acid zwitterion + S-adenosyl-L-methionine ⇌ 7,8-diaminononanoate cation + S-adenosyl-4-methylthio-2-oxobutanoate  (intracellular)
   Genes: A911_01480

6. RXN-11484.c, EC 2.3.1.47
   8-amino-7-oxononanoic acid zwitterion + CO(2) + holo-[acyl-carrier protein] ⇌ Pimelyl-[acyl-carrier protein] + L-alanine zwitterion  (intracellular)
   Genes: A911_01475

7. pimelyl-[acyl-carrier protein] methyl ester hydrolase, EC 3.1.1.85
   Pimelyl-[acyl-carrier protein] + methanol ⇌ Pimelyl-[acyl-carrier protein] methyl ester + H2O  (intracellular)
   Genes: A911_01470

8. pimelyl-[acyl-carrier protein]-methyl-ester:NADP+ oxidoreductase, EC 1.3.1.10
   H(+) + NADPH + Enoylpimeloyl-[acp] methyl ester ⇌ Pimelyl-[acyl-carrier protein] methyl ester + NADP(+)  (intracellular)
   Genes: A911_06810

9. 3-hydroxyglutaryl-[acp]-methyl-ester:NADP+ oxidoreductase, EC 1.1.1.100
   H(+) + NADPH + 3-Ketoglutaryl-[acp] methyl ester ⇌ NADP(+) + 3-Hydroxyglutaryl-[acp] methyl ester  (intracellular)
   Genes: A911_02120 or A911_02375

10. 3-hydroxyglutaryl-[acp]-methyl-ester hydro-lyase, EC 4.2.1.59
   H2O + Enoylglutaryl-[acp] methyl ester ⇌ 3-Hydroxyglutaryl-[acp] methyl ester  (intracellular)
   Genes: A911_01320

11. glutaryl-[acp]-methyl-ester:NADP+ oxidoreductase, EC 1.3.1.10
   H(+) + NADPH + Enoylglutaryl-[acp] methyl ester ⇌ NADP(+) + Glutaryl-[acp] methyl ester  (intracellular)
   Genes: A911_06810

12. glutaryl-[acp]-methyl-ester:malonyl-[acyl-carrier protein] C-acyltransferase (decarboxylating), EC 2.3.1.179, 2.3.1.41
   CO(2) + holo-[acyl-carrier protein] + 3-Ketopimeloyl-[acp] methyl ester ⇌ carboxyacetyl-[acyl-carrier protein] + Glutaryl-[acp] methyl ester  (intracellular)
   Genes: A911_02155

13. S-adenosyl-L-methionine:malonyl-CoA O-methyltransferase, EC 2.1.1.197
   H(+) + S-adenosyl-L-homocysteine + Malonyl-[acp] methyl ester ⇌ S-adenosyl-L-methionine + carboxyacetyl-[acyl-carrier protein]  (intracellular)
   Genes: A911_01465

14. dethiobiotin:sulfur sulfurtransferase, EC 2.8.1.6
   2 H(+) + dethiobiotin(1-) + 2 S-adenosyl-L-methionine + 2 e(-) + a sulfur acceptor ⇌ biotin + 2 5'-deoxyadenosine + 2 L-methionine zwitterion  (intracellular)
   Genes: A911_08115

15. malonyl-[acyl-carrier protein]-methyl-ester:malonyl-[acyl-carrier protein] C-acyltransferase, EC 2.3.1.179, 2.3.1.41
   CO(2) + holo-[acyl-carrier protein] + 3-Ketoglutaryl-[acp] methyl ester ⇌ carboxyacetyl-[acyl-carrier protein] + Malonyl-[acp] methyl ester  (intracellular)
   Genes: A911_02155

16. 3-hydroxypimeloyl-[acp]-methyl-ester:NADP+ oxidoreductase, EC 1.1.1.100
   H(+) + NADPH + 3-Ketopimeloyl-[acp] methyl ester ⇌ NADP(+) + 3-Hydroxypimeloyl-[acp] methyl ester  (intracellular)
   Genes: A911_02120 or A911_02375

17. 3-hydroxypimeloyl-[acp]-methyl-ester hydro-lyase, EC 4.2.1.59
   H2O + Enoylpimeloyl-[acp] methyl ester ⇌ 3-Hydroxypimeloyl-[acp] methyl ester  (intracellular)
   Genes: A911_01320

Genes: A911_00470, A911_08115, A911_01485, A911_01480, A911_01475, A911_01465, A911_02120, A911_02375, A911_01320, A911_06810, A911_02155, A911_01470

Subsystem: Biotin metabolism